Xylene degradation - Listeria monocytogenes SLCC2755 (serotype 1/2b)
KEGG pathway lmw00622
Organism: Listeria monocytogenes SLCC2755 (serotype 1/2b) (Prokaryotes > Bacteria > Bacilli > Listeria)
Derived from the reference map by orthology, which does not show that the pathway is active here.
Class: Metabolism > Xenobiotics biodegradation and metabolism

[Reactions]
* 4-Methylcatechol => 2-Hydroxy-5-methyl-cis,cis-muconic semialdehyde. 4-Methylcatechol + Oxygen <=> 2-Hydroxy-5-methyl-cis,cis-muconic semialdehyde (R05295, EC 1.13.11.2). Catalysed by catechol 2,3-dioxygenase: LMOSLCC2755_0655.
* 2-Hydroxy-5-methyl-cis,cis-muconate <=> 2-Oxo-5-methyl-cis-muconate (R05389, EC 5.3.2.6). Catalysed by 4-oxalocrotonate tautomerase: LMOSLCC2755_2570.
* 2,3-Dihydroxytoluene => 2-Hydroxy-6-keto-2,4-heptadienoate. 2,3-Dihydroxytoluene + Oxygen <=> 2-Hydroxy-6-keto-2,4-heptadienoate (R04089, EC 1.13.11.2). Catalysed by catechol 2,3-dioxygenase: LMOSLCC2755_0655.
